Citrate cycle (TCA cycle) in an organism or community that the file does not name
Subsystem of 2025-01-21-gap-filled-all-sequential (C-CoMP-STC/GEM-mit1002), a genome-scale metabolic model of an organism or community that the file does not name. It holds 9 reactions and 9 genes.
The model file names no subsystems; reactions are grouped by the subsystem or pathway that their identifiers have in BiGG, VMH, KEGG or MetaCyc, so a group may be only a fragment of its pathway.

reaction | equation | compartment | EC | gene rule | PMID
rxn00285_c0: Succinate:CoA ligase (ADP-forming) | ATP + CoA + Succinate ⇌ ADP + Phosphate + Succinyl-CoA | cytosol | 6.2.1.5 | 1871_gene and 1872_gene | -
rxn01872_c0: succinyl-CoA:enzyme N6-(dihydrolipoyl)lysine S-succinyltransferase | Succinyl-CoA + Dihydrolipoamide ⇌ CoA + S-Succinyldihydrolipoamide | cytosol | 2.3.1.61 | 1870_gene | -
rxn02376_c0: 3-Carboxy-1-hydroxypropyl-ThPP:lipoamde | Lipoamide + 3-Carboxy-1-hydroxypropyl-ThPP ⇌ TPP + S-Succinyldihydrolipoamide | cytosol | 1.2.4.2 | 1869_gene | -
rxn00441_c0: 2-Oxoglutarate:Thiamin diphosphate 2-oxidoreductase(decarboxylating | 2-Oxoglutarate + TPP + H+ → CO2 + 3-Carboxy-1-hydroxypropyl-ThPP | cytosol | 1.2.4.2 | 1869_gene | -
rxn00799_c0: (S)-malate hydro-lyase (fumarate-forming) | L-Malate ⇌ H2O + Fumarate | cytosol | 4.2.1.2 | 1930_gene | -
rxn01387_c0: Isocitrate:NADP+ oxidoreductase (decarboxylating) | NADP + Isocitrate ⇌ NADPH + H+ + Oxalosuccinate | cytosol | 1.1.1.42 | 1754_gene | -
rxn00199_c0: oxalosuccinate carboxy-lyase (2-oxoglutarate-forming) | H+ + Oxalosuccinate → CO2 + 2-Oxoglutarate | cytosol | 4.1.1.-, 1.1.1.42 | 1754_gene | -
rxn01388_c0: isocitrate hydro-lyase (cis-aconitate-forming) | Isocitrate ⇌ H2O + cis-Aconitate | cytosol | 4.2.1.3 | (754_gene and 747_gene) or 362_gene | -
rxn00974_c0: citrate hydro-lyase (cis-aconitate-forming) | Citrate ⇌ H2O + cis-Aconitate | cytosol | 4.2.1.3, 4.2.1.4 | (754_gene and 747_gene) or 362_gene | -

Genes: 1754_gene, 1869_gene, 1870_gene, 1871_gene, 1872_gene, 1930_gene, 754_gene, 747_gene, 362_gene